32019.101 (emmamglass/PATHGENN): Monoterpenoid biosynthesis
Organism: Campylobacter fetus subsp. fetus
3 reactions and 1 gene.
The model file names no subsystems; reactions are grouped by the subsystem or pathway that their identifiers have in BiGG, VMH, KEGG or MetaCyc, so a group may be only a fragment of its pathway.

1. (-)-Limonene,NADPH:oxygen oxidoreductase (6-hydroxylating), EC 1.14.13.48
   NADPH + O2 + H+ + Limonene => (-)-trans-Carveol + H2O + NADP  (cytosol)
   Genes: ag:AAC25032

2. Carveol Dehydrogenase, EC 1.1.1.243
   NADP + (-)-trans-Carveol <=> Carvol + NADPH + H+  (cytosol)
   Genes: ag:AAC25032

3. (-)-Limonene,NADPH:oxygen oxidoreductase (7-hydroxylating), EC 1.14.13.49
   NADPH + O2 + H+ + Limonene => Perillyl alcohol + H2O + NADP  (cytosol)
   Genes: ag:AAC25032